succinate to cytochrome c oxidase via plastocyanin in an organism or community that the file does not name
Subsystem of BU (cumbof/muODE), a genome-scale metabolic model of an organism or community that the file does not name. It holds 7 reactions and 2 genes.

- Fumarate + Menaquinol 8 => Succinate + Menaquinone 8 in the cytosol. fumarate reductase (EC 1.3.5.1), encoded by CP102263_1_833 or CP102263_1_940.
- Succinate + Ubiquinone-8 => Fumarate + Ubiquinol-8 in the cytosol. fumarate reductase complex (i.e. FRD, involved in anaerobic respiration, repressed in aerobic respiration) (EC 1.3.5.1), encoded by CP102263_1_833 or CP102263_1_940.
- Fumarate + 2-Demethylmenaquinol 8 => Succinate + 2-Demethylmenaquinone 8 in the cytosol. fumarate reductase (EC 1.3.5.1), encoded by CP102263_1_833 or CP102263_1_940.
- Succinate + Ubiquinone-6 => Fumarate + Ubiquinol-6 in the cytosol. Succinic dehydrogenase (EC 1.3.5.1), encoded by CP102263_1_833 or CP102263_1_940.
- Fumarate + Menaquinol6 => Succinate + Menaquinone6 in the cytosol. fumarate reductase (EC 1.3.5.1), encoded by CP102263_1_833 or CP102263_1_940.
- Fumarate [cytosol] + mql7 [extracellular space] <=> Succinate [cytosol] + Menaquinone 7 [extracellular space]. succinate dehydrogenase (menaquinol 7:0 proton) (EC 1.3.5.1), encoded by CP102263_1_833 or CP102263_1_940.
- Fumarate [cytosol] + methymenaquinol 7 [extracellular space] => Succinate [cytosol] + methylmenaquinone 7 [extracellular space]. succinate dehydrogenase (methylmenaquinol 7: 0proton) (EC 1.3.5.1), encoded by CP102263_1_833 or CP102263_1_940.

Genes: CP102263_1_833, CP102263_1_940